One subsystem of B_fragilis_HM_710 (behzadk/ParaGEM), a genome-scale metabolic model of an organism or community that the file does not name: 23 reactions and 25 genes.
The model file names no subsystems; reactions are grouped by the subsystem or pathway that their identifiers have in BiGG, VMH, KEGG or MetaCyc, so a group may be only a fragment of its pathway.

1. Adenylosuccinate synthase, EC 6.3.4.4
   L-Aspartate + GTP + IMP -> N6-(1,2-Dicarboxyethyl)-AMP + GDP + 2 H+ + Phosphate  (cytosol)
   Genes: EIY91222_1

2. Adenylsuccinate lyase, EC 4.3.2.2
   N6-(1,2-Dicarboxyethyl)-AMP <-> AMP + Fumarate  (cytosol)
   Genes: EIY88800_1

3. Adenylosuccinate lyase, EC 4.3.2.2
   (S)-2-[5-Amino-1-(5-phospho-D-ribosyl)imidazole-4-carboxamido]succinate <-> 5-Amino-1-(5-Phospho-D-ribosyl)imidazole-4-carboxamide + Fumarate  (cytosol)
   Genes: EIY88800_1

4. Phosphoribosylaminoimidazolecarboxamide formyltransferase, EC 2.1.2.3
   10-Formyltetrahydrofolate + 5-Amino-1-(5-Phospho-D-ribosyl)imidazole-4-carboxamide <-> 5-Formamido-1-(5-phospho-D-ribosyl)imidazole-4-carboxamide + 5,6,7,8-Tetrahydrofolate  (cytosol)
   Genes: EIY88760_1 or EIY94685_1

5. IMP cyclohydrolase, EC 3.5.4.10
   H2O + IMP <-> 5-Formamido-1-(5-phospho-D-ribosyl)imidazole-4-carboxamide  (cytosol)
   Genes: EIY88760_1 or EIY94685_1

6. Phosphoribosylglycinamide formyltransferase, EC 2.1.2.2
   10-Formyltetrahydrofolate + N1-(5-Phospho-D-ribosyl)glycinamide <-> N2-Formyl-N1-(5-phospho-D-ribosyl)glycinamide + H+ + 5,6,7,8-Tetrahydrofolate  (cytosol)
   Genes: EIY96386_1 or EIZ00142_1

7. Phosphoribosylformylglycinamidine synthase, EC 6.3.5.3
   ATP + N2-Formyl-N1-(5-phospho-D-ribosyl)glycinamide + L-Glutamine + H2O -> ADP + 2-(Formamido)-N1-(5-phospho-D-ribosyl)acetamidine + L-Glutamate + H+ + Phosphate  (cytosol)
   Genes: EIY91126_1

8. Phosphoribosylaminoimidazole synthase, EC 6.3.3.1
   ATP + 2-(Formamido)-N1-(5-phospho-D-ribosyl)acetamidine -> ADP + 5-amino-1-(5-phospho-D-ribosyl)imidazole + 2 H+ + Phosphate  (cytosol)
   Genes: EIY99623_1

9. Aspartate carbamoyltransferase, EC 2.1.3.2
   L-Aspartate + Carbamoyl phosphate -> N-Carbamoyl-L-aspartate + H+ + Phosphate  (cytosol)
   Genes: EIY94651_1 or EIY96422_1 or (EIY96421_1 and EIY96422_1)

10. Dihydroorotase, EC 3.5.2.3
   (S)-Dihydroorotate + H2O <-> N-Carbamoyl-L-aspartate + H+  (cytosol)
   Genes: EIY90936_1 or EIY94651_1

11. CTP synthase (glutamine), EC 6.3.4.2
   ATP + L-Glutamine + H2O + UTP -> ADP + CTP + L-Glutamate + 2 H+ + Phosphate  (cytosol)
   Genes: EIY94618_1

12. Dihydoorotic acid dehydrogenase (quinone8)
   (S)-Dihydroorotate + Ubiquinone-8 -> Orotate + Ubiquinol-8  (cytosol)
   Genes: EIY96376_1

13. Orotate phosphoribosyltransferase, EC 2.4.2.10
   Orotidine 5'-phosphate + Diphosphate <-> Orotate + 5-Phospho-alpha-D-ribose 1-diphosphate  (cytosol)
   Genes: EIY99249_1

14. Glutamine phosphoribosyldiphosphate amidotransferase, EC 2.4.2.14
   L-Glutamine + H2O + 5-Phospho-alpha-D-ribose 1-diphosphate -> L-Glutamate + Diphosphate + 5-Phospho-beta-D-ribosylamine  (cytosol)
   Genes: EIY94653_1 or EIY98441_1

15. Phosphoribosylglycinamide synthase, EC 6.3.4.13
   ATP + Glycine + 5-Phospho-beta-D-ribosylamine <-> ADP + N1-(5-Phospho-D-ribosyl)glycinamide + H+ + Phosphate  (cytosol)
   Genes: EIZ00007_1

16. GAR transformylase-T, EC 2.1.2.-
   ATP + Formate + N1-(5-Phospho-D-ribosyl)glycinamide -> ADP + N2-Formyl-N1-(5-phospho-D-ribosyl)glycinamide + H+ + Phosphate  (cytosol)
   Genes: EIY96386_1

17. Dihydroorotic acid (menaquinone-8)
   (S)-Dihydroorotate + Menaquinone 8 -> Menaquinol 8 + Orotate  (cytosol)
   Genes: EIY96376_1 or (EIY96684_1 and EIY96685_1)

18. IMP dehydrogenase, EC 1.1.1.205
   H2O + IMP + NAD+ -> H+ + NADH + Xanthosine 5'-phosphate  (cytosol)
   Genes: EIY89230_1

19. GMP synthase, EC 6.3.5.2
   ATP + Ammonium + Xanthosine 5'-phosphate -> AMP + GMP + 2 H+ + Diphosphate  (cytosol)
   Genes: EIY99676_1

20. Guanylate kinase  GMPdATP, EC 2.7.4.8
   DATP + GMP <-> DADP + GDP  (cytosol)
   Genes: EIY94173_1

21. GMP synthase, EC 6.3.5.2
   ATP + L-Glutamine + H2O + Xanthosine 5'-phosphate -> AMP + L-Glutamate + GMP + 2 H+ + Diphosphate  (cytosol)
   Genes: EIY99676_1

22. Orotidine-5'-phosphate decarboxylase, EC 4.1.1.23
   H+ + Orotidine 5'-phosphate -> CO2 + UMP  (cytosol)
   Genes: EIY99621_1

23. Phosphoribosylaminoimidazolesuccinocarboxamide synthase, EC 6.3.2.6
   5-amino-1-(5-phospho-D-ribosyl)imidazole-4-carboxylate + L-Aspartate + ATP -> (S)-2-[5-Amino-1-(5-phospho-D-ribosyl)imidazole-4-carboxamido]succinate + ADP + H+ + Phosphate  (cytosol)
   Genes: EIY99629_1

Genes: EIY88800_1, EIY91222_1, EIY88760_1, EIY94685_1, EIY94651_1, EIY96422_1, EIY96421_1, EIY94618_1, EIY96376_1, EIY96684_1, EIY96685_1, EIY90936_1, EIY96386_1, EIZ00142_1, EIY94173_1, EIY94653_1, EIY98441_1, EIY99676_1, EIY89230_1, EIY99621_1, EIY99249_1, EIZ00007_1, EIY99623_1, EIY99629_1, EIY91126_1

Subsystem: Purine and Pyrimidine Biosynthesis